PEPTIDOGLYCANSYN-PWY2 in an organism or community that the file does not name
Subsystem of DF (cumbof/muODE), a genome-scale metabolic model of an organism or community that the file does not name. It holds 14 reactions and 10 genes.

1. glutamate racemase, EC 5.1.1.3
   L-Glutamate <=> D-Glutamate  (cytosol)
   Genes: CP102279_1_783

2. UDP-N-acetylmuramoyl-L-alanine:D-glutamate ligase(ADP-forming), EC 6.3.2.9
   ATP + D-Glutamate + UDP-N-acetylmuramoyl-L-alanine => Phosphate + H+ + ADP + UDP-N-acetylmuramoyl-L-alanyl-D-glutamate  (cytosol)
   Genes: CP102279_1_1169

3. UDP-N-acetylmuramoyl-L-alanyl-D-glutamate:(L)-meso-2,6-diaminoheptanedioate gamma-ligase (ADP-forming), EC 6.3.2.13
   ATP + meso-2,6-Diaminopimelate + UDP-N-acetylmuramoyl-L-alanyl-D-glutamate => Phosphate + H+ + ADP + UDP-N-acetylmuramoyl-L-alanyl-D-gamma-glutamyl-meso-2-6-diaminopimelate  (cytosol)
   Genes: CP102279_1_2148

4. UDP-N-acetylmuramoyl-L-alanyl-D-glutamyl-meso-2,6-diaminoheptanedioate:D-alanyl-D-alanine ligase(ADP-forming), EC 6.3.2.10
   ATP + Ala-Ala + UDP-N-acetylmuramoyl-L-alanyl-D-gamma-glutamyl-meso-2-6-diaminopimelate => Phosphate + H+ + ADP + UDP-N-acetylmuramoyl-L-alanyl-D-glutamyl-6-carboxy-L-lysyl-D-alanyl- D-alanine  (cytosol)
   Genes: CP102279_1_2586

5. UDP-N-acetylmuramoyl-L-alanyl-gamma-D-glutamyl-meso-2,6-diaminopimeloyl-D-alanyl-D-alanine:undecaprenyl-phosphate phospho-N-acetylmuramoyl-pentapeptide-transferase, EC 2.7.8.13
   UDP-N-acetylmuramoyl-L-alanyl-D-glutamyl-6-carboxy-L-lysyl-D-alanyl- D-alanine + Undecaprenylphosphate <=> UMP + Undecaprenyl-diphospho-N-acetylmuramoyl-L-alanyl-D-glutamyl-meso-2-6-diaminopimeloyl-D-alanyl-D-alanine  (cytosol)
   Genes: CP102279_1_1167

6. UDPMurAc(oyl-L-Ala-D-gamma-Glu-L-Lys-D-Ala-D-Ala):undecaprenyl-phosphate phospho-N-acetylmuramoyl-pentapeptide-transferase, EC 2.7.8.13
   UDPMurAc(oyl-L-Ala-D-gamma-Glu-L-Lys-D-Ala-D-Ala) + Undecaprenylphosphate <=> UMP + MurAc(oyl-L-Ala-D-gamma-Glu-L-Lys-D-Ala-D-Ala)-diphospho- undecaprenol  (cytosol)
   Genes: CP102279_1_1167

7. UDP-N-acetyl-D-glucosamine:N-acetyl-alpha-D-muramyl(oyl-L-Ala-gamma-D-Glu-L-Lys-D-Ala-D-Ala)-diphosphoundecaprenol 4-beta-N-acetylglucosaminlytransferase, EC 2.4.1.227
   UDP-N-acetylglucosamine + MurAc(oyl-L-Ala-D-gamma-Glu-L-Lys-D-Ala-D-Ala)-diphospho- undecaprenol <=> UDP + Undecaprenyl-diphospho-N-acetylmuramoyl-(N-acetylglucosamine)-L-alanyl-gamma-D-glutamyl-L-lysyl-D-alanyl-D-alanine  (cytosol)
   Genes: CP102279_1_2844

8. UDP-N-acetyl-D-glucosamine:undecaprenyl-diphospho-N-acetylmuramoyl-L-alanyl-gamma-D-glutamyl-meso-2,6-diaminopimeloyl-D-alanyl-D-alanine 4-beta-N-acetylglucosaminlytransferase, EC 2.4.1.227
   UDP-N-acetylglucosamine + Undecaprenyl-diphospho-N-acetylmuramoyl-L-alanyl-D-glutamyl-meso-2-6-diaminopimeloyl-D-alanyl-D-alanine <=> UDP + Undecaprenyl-diphospho-N-acetylmuramoyl--N-acetylglucosamine-L-ala-D-glu-meso-2-6-diaminopimeloyl-D-ala-D-ala  (cytosol)
   Genes: CP102279_1_2844

9. Phosphoenolpyruvate:UDP-N-acetyl-D-glucosamine 1-carboxyvinyl-transferase, EC 2.5.1.7
   Phosphoenolpyruvate + UDP-N-acetylglucosamine => Phosphate + UDP-N-acetylglucosamine enolpyruvate  (cytosol)
   Genes: CP102279_1_124

10. UDP-N-acetylmuramate:NADP+ oxidoreductase, EC 1.3.1.98
   H+ + NADH + UDP-N-acetylglucosamine enolpyruvate => NAD + UDP-MurNAc  (cytosol)
   Genes: CP102279_1_149

11. UDP-N-acetylmuramate:L-alanine ligase (ADP-forming), EC 6.3.2.8
   ATP + L-Alanine + UDP-MurNAc => Phosphate + H+ + ADP + UDP-N-acetylmuramoyl-L-alanine  (cytosol)
   Genes: CP102279_1_2783

12. UDP-N-acetylmuramate:NADP+ oxidoreductase, EC 1.3.1.98
   H+ + NADPH + UDP-N-acetylglucosamine enolpyruvate => NADP + UDP-MurNAc  (cytosol)
   Genes: CP102279_1_149

13. D-AlanineD-Alanine ligase (ADP-forming), EC 6.3.2.4
   ATP + 2 D-Alanine => Phosphate + H+ + ADP + Ala-Ala  (cytosol)
   Genes: CP102279_1_2585

14. UDP-N-acetylmuramoyl-L-alanyl-D-glutamyl-L-lysine:alanyl-D-alanine ligase (ADP-forming), EC 6.3.2.10
   ATP + Ala-Ala + UDP-N-acetylmuramoyl-L-alanyl-D-glutamyl-L-lysine => Phosphate + H+ + ADP + UDP-N-acetylmuramoyl-L-alanyl-D-glutamyl-L-lysyl-D-alanyl-D-alanine  (cytosol)
   Genes: CP102279_1_2586